Transport in an organism or community that the file does not name (part 10 of 13)
Subsystem of kbase_com (YunliEricHsieh/IMIC), a genome-scale metabolic model of an organism or community that the file does not name. It holds 2984 reactions and 2546 genes.
The model file names no subsystems; reactions are grouped by the subsystem or pathway that their identifiers have in BiGG, VMH, KEGG or MetaCyc, so a group may be only a fragment of its pathway.

2017. MNXR101507_c13
   MNXM653 [cytosol_13] => Mg [extracellular space]
   Genes: HLV40_RS16070

2018. MNXR101507_c13_r
   Mg [extracellular space] => MNXM653 [cytosol_13]
   Genes: HLV40_RS01820

2019. MNXR101505_c9
   Mg [extracellular space] + H2O [cytosol_9] + MNXM3 [cytosol_9] => MNXM1 [cytosol_9] + MNXM9 [cytosol_9] + MNXM40333 [cytosol_9] + MNXM653 [cytosol_9]
   Genes: HLX52_07785 or HLX52_13980

2020. MNXR101507_c9
   MNXM653 [cytosol_9] => Mg [extracellular space]
   Genes: HLX52_10240

2021. MNXR101507_c9_r
   Mg [extracellular space] => MNXM653 [cytosol_9]
   Genes: HLX52_08680

2022. MNXR101505_c1
   Mg [extracellular space] + H2O [cytosol_1] + MNXM3 [cytosol_1] => MNXM1 [cytosol_1] + MNXM9 [cytosol_1] + MNXM40333 [cytosol_1] + MNXM653 [cytosol_1]
   Genes: HLX43_10520

2023. MNXR101507_c1
   MNXM653 [cytosol_1] => Mg [extracellular space]
   Genes: HLX43_00485

2024. MNXR101507_c1_r
   Mg [extracellular space] => MNXM653 [cytosol_1]
   Genes: HLX43_09525

2025. MNXR101507_c2_r
   Mg [extracellular space] => MNXM653 [cytosol_2]
   Genes: HLX44_RS03490

2026. MNXR101505_c6
   Mg [extracellular space] + H2O [cytosol_6] + MNXM3 [cytosol_6] => MNXM1 [cytosol_6] + MNXM40333 [cytosol_6] + MNXM9 [cytosol_6] + MNXM653 [cytosol_6]
   Genes: HLX48_RS01530

2027. MNXR101507_c6
   MNXM653 [cytosol_6] => Mg [extracellular space]
   Genes: HLX48_RS03045

2028. MNXR101507_c6_r
   Mg [extracellular space] => MNXM653 [cytosol_6]
   Genes: HLX48_RS04940

2029. MNXR101507_c11_r
   Mg [extracellular space] => MNXM653 [cytosol_11]

2030. MNXR101507_c11
   MNXM653 [cytosol_11] => Mg [extracellular space]

2031. MNXR100657_c2
   K+ [extracellular space] + H2O [cytosol_2] + MNXM3 [cytosol_2] => MNXM1 [cytosol_2] + MNXM9 [cytosol_2] + MNXM40333 [cytosol_2] + MNXM95 [cytosol_2]
   Genes: HLX44_RS09685 and HLX44_RS09690 and HLX44_RS09695 and HLX44_RS09715 and HLX44_RS09680

2032. MNXR174892_c2
   Maltose [extracellular space] + H2O [cytosol_2] + MNXM3 [cytosol_2] => MNXM1 [cytosol_2] + MNXM9 [cytosol_2] + MNXM40333 [cytosol_2] + MNXM1106000 [cytosol_2]
   Genes: HLX44_RS19720 and HLX44_RS14635 and HLX44_RS04220 and HLX44_RS14965 and HLX44_RS14605 and HLX44_RS04150

2033. MNXR100880_c2
   Isethionate [extracellular space] + H2O [cytosol_2] + MNXM3 [cytosol_2] => MNXM1 [cytosol_2] + MNXM9 [cytosol_2] + MNXM40333 [cytosol_2] + MNXM1630 [cytosol_2]
   Genes: HLX44_RS10645 and HLX44_RS19950

2034. MNXR153116_c2
   butanesulfonate [extracellular space] + H2O [cytosol_2] + MNXM3 [cytosol_2] => MNXM1 [cytosol_2] + MNXM9 [cytosol_2] + MNXM40333 [cytosol_2] + MNXM730561 [cytosol_2]
   Genes: HLX44_RS14310

2035. MNXR104655_c2
   Sulfate [extracellular space] + H2O [cytosol_2] + MNXM3 [cytosol_2] => MNXM1 [cytosol_2] + MNXM9 [cytosol_2] + MNXM40333 [cytosol_2] + MNXM58 [cytosol_2]

2036. MNXR99525_c2
   fe3 [extracellular space] + H2O [cytosol_2] + MNXM3 [cytosol_2] => MNXM1 [cytosol_2] + MNXM9 [cytosol_2] + MNXM40333 [cytosol_2] + MNXM726712 [cytosol_2]
   Genes: HLX44_RS11260 and HLX44_RS06020

2037. MNXR115563_c2
   MNXM1094019 [extracellular space] + H2O [cytosol_2] + MNXM3 [cytosol_2] => MNXM1 [cytosol_2] + MNXM9 [cytosol_2] + MNXM40333 [cytosol_2] + MNXM1094019 [cytosol_2]
   Genes: HLX44_RS21500

2038. MNXR134963_c2
   ARSENOBETAINE [extracellular space] + H2O [cytosol_2] + MNXM3 [cytosol_2] => MNXM1 [cytosol_2] + MNXM9 [cytosol_2] + MNXM40333 [cytosol_2] + MNXM42654 [cytosol_2]
   Genes: HLX44_RS10295

2039. MNXR189550_c2
   L-Methionine S-oxide [extracellular space] + H2O [cytosol_2] + MNXM3 [cytosol_2] => MNXM1 [cytosol_2] + MNXM1106044 [cytosol_2] + MNXM9 [cytosol_2] + MNXM40333 [cytosol_2]
   Genes: HLX44_RS07475

2040. MNXR100623_c2
   H2O [cytosol_2] + MNXM3 [cytosol_2] + MNXM1562 [cytosol_2] => Hg2+ [extracellular space] + MNXM1 [cytosol_2] + MNXM9 [cytosol_2] + MNXM40333 [cytosol_2]
   Genes: HLX44_RS18180

2041. MNXR101033_c2
   MNXM713 [extracellular space] + H2O [cytosol_2] + MNXM3 [cytosol_2] => MNXM1 [cytosol_2] + MNXM9 [cytosol_2] + MNXM40333 [cytosol_2] + MNXM713 [cytosol_2]
   Genes: HLX44_RS20545

2042. MNXR191426_c2
   MNXM1107801 [extracellular space] + H2O [cytosol_2] + MNXM3 [cytosol_2] => MNXM1 [cytosol_2] + MNXM9 [cytosol_2] + MNXM40333 [cytosol_2] + MNXM1107801 [cytosol_2]
   Genes: HLX44_RS19035 or HLX44_RS06845 or HLX44_RS16675

2043. MNXR145681_c2
   MNXM734847 [extracellular space] + H2O [cytosol_2] + MNXM3 [cytosol_2] => MNXM1 [cytosol_2] + MNXM9 [cytosol_2] + MNXM40333 [cytosol_2] + MNXM734847 [cytosol_2]
   Genes: HLX44_RS09060

2044. MNXR146302_c2
   D-Ribose [extracellular space] + H2O [cytosol_2] + MNXM3 [cytosol_2] => MNXM1 [cytosol_2] + MNXM9 [cytosol_2] + MNXM40333 [cytosol_2] + MNXM1108051 [cytosol_2]
   Genes: HLX44_RS07935

2045. MNXR144545_c2
   MNXM724515 [extracellular space] + H2O [cytosol_2] + MNXM3 [cytosol_2] => MNXM1 [cytosol_2] + MNXM9 [cytosol_2] + MNXM40333 [cytosol_2] + MNXM724515 [cytosol_2]
   Genes: HLX44_RS07275

2046. MNXR104645_c2
   Sulfoacetate [extracellular space] + H2O [cytosol_2] + MNXM3 [cytosol_2] => MNXM1 [cytosol_2] + MNXM9 [cytosol_2] + MNXM40333 [cytosol_2] + MNXM1949 [cytosol_2]
   Genes: HLX44_RS06395

2047. MNXR104964_c2
   MNXM1094289 [extracellular space] + H2O [cytosol_2] + MNXM3 [cytosol_2] => MNXM1 [cytosol_2] + MNXM9 [cytosol_2] + MNXM40333 [cytosol_2] + MNXM1094289 [cytosol_2]
   Genes: HLX44_RS14975 and HLX44_RS16325

2048. MNXR188341_c2
   H2O [cytosol_2] + MNXM3 [cytosol_2] + MNXM1093344 [extracellular space] => MNXM1 [cytosol_2] + MNXM9 [cytosol_2] + MNXM40333 [cytosol_2] + MNXM1093344 [cytosol_2]
   Genes: HLX44_RS21200 or HLX44_RS21205

2049. MNXR101680_c2
   Mn2+ [extracellular space] + H2O [cytosol_2] + MNXM3 [cytosol_2] => MNXM1 [cytosol_2] + MNXM9 [cytosol_2] + MNXM40333 [cytosol_2] + MNXM2255 [cytosol_2]
   Genes: HLX44_RS09770

2050. MNXR125940_c2
   MNXM736797 [extracellular space] + H2O [cytosol_2] + MNXM3 [cytosol_2] => MNXM1 [cytosol_2] + MNXM9 [cytosol_2] + MNXM40333 [cytosol_2] + MNXM736797 [cytosol_2]
   Genes: HLX44_RS01680

2051. MNXR101741_c2
   methanesulfonate [extracellular space] + H2O [cytosol_2] + MNXM3 [cytosol_2] => MNXM1 [cytosol_2] + MNXM9 [cytosol_2] + MNXM40333 [cytosol_2] + MNXM1485 [cytosol_2]
   Genes: HLX44_RS10700

2052. MNXR100236_c2
   D-Glucose [extracellular space] + H2O [cytosol_2] + MNXM3 [cytosol_2] => MNXM1 [cytosol_2] + MNXM9 [cytosol_2] + MNXM40333 [cytosol_2] + MNXM1137670 [cytosol_2]
   Genes: HLX44_RS03590

2053. MNXR97003_c2
   MNXM927 [extracellular space] + H2O [cytosol_2] + MNXM3 [cytosol_2] => MNXM1 [cytosol_2] + MNXM9 [cytosol_2] + MNXM40333 [cytosol_2] + MNXM927 [cytosol_2]

2054. MNXR152879_c2
   MNXM1104551 [extracellular space] + H2O [cytosol_2] + MNXM3 [cytosol_2] => MNXM1 [cytosol_2] + MNXM9 [cytosol_2] + MNXM40333 [cytosol_2] + MNXM1104551 [cytosol_2]

2055. cadminum transport out via antiport_c
   H+ [c 4] + K+ [c 4] + Cd2+ [extracellular space] => Cd2+ [c 4] + H+ [extracellular space] + K+ [extracellular space]
   Genes: HLX46_RS03445

2056. Cadmium-translocating P-type ATPase_c
   ATP [c 4] + Cd2+ [c 4] + H2O [c 4] => H+ [c 4] + ADP [c 4] + Phosphate [c 4] + Cd2+ [extracellular space]
   Genes: HLX46_RS07710

2057. cadminum transport out via antiport_c
   Cd2+ [c 4] + H+ [extracellular space] + K+ [extracellular space] => H+ [c 4] + K+ [c 4] + Cd2+ [extracellular space]
   Genes: HLX46_RS00570

2058. MNXR96498_c2
   H+ [extracellular space] + K+ [extracellular space] + MNXM733186 [cytosol_2] => Cd2+ [extracellular space] + MNXM1 [cytosol_2] + MNXM95 [cytosol_2]
   Genes: HLX44_RS12015 and HLX44_RS18880 and HLX44_RS09725 and HLX44_RS10170 and HLX44_RS03230

2059. MNXR100314_c6
   BET [extracellular space] + H2O [cytosol_6] + MNXM3 [cytosol_6] => MNXM1 [cytosol_6] + MNXM40333 [cytosol_6] + MNXM9 [cytosol_6] + MNXM289 [cytosol_6]
   Genes: HLX48_RS01530

2060. MNXR100315_c6
   H+ [extracellular space] + BET [extracellular space] => MNXM1 [cytosol_6] + MNXM289 [cytosol_6]
   Genes: HLX48_RS13230

2061. MNXR158882_e11_r
   3 Na+ [extracellular space] + BET [extracellular space] + 2 MNXM735978 [extracellular space] => MNXM289 [cytosol_11] + 3 MNXM27 [cytosol_11] + 2 MNXM735978 [cytosol_11]

2062. zinc transport via ABC system_c
   ATP [c 4] + H2O [c 4] + Zn2+ [extracellular space] => H+ [c 4] + ADP [c 4] + Zn2+ [c 4] + Phosphate [c 4]
   Genes: HLX46_RS01190 or HLX46_RS01185

2063. ZN2t4_c
   Zn2+ [c 4] + H+ [extracellular space] + K+ [extracellular space] => H+ [c 4] + K+ [c 4] + Zn2+ [extracellular space]
   Genes: HLX46_RS04000

2064. ZN2t4_c
   H+ [c 4] + K+ [c 4] + Zn2+ [extracellular space] => Zn2+ [c 4] + H+ [extracellular space] + K+ [extracellular space]
   Genes: HLX46_RS09720

2065. MNXR105281_c14
   Zn2+ [extracellular space] + H2O [cytosol_14] + MNXM3 [cytosol_14] => MNXM1 [cytosol_14] + MNXM9 [cytosol_14] + MNXM40333 [cytosol_14] + MNXM729215 [cytosol_14]
   Genes: HLV39_RS14500

2066. MNXR105281_c7
   Zn2+ [extracellular space] + H2O [cytosol_7] + MNXM3 [cytosol_7] => MNXM1 [cytosol_7] + MNXM9 [cytosol_7] + MNXM40333 [cytosol_7] + MNXM729215 [cytosol_7]
   Genes: HLX49_RS10600

2067. MNXR105281_c3
   Zn2+ [extracellular space] + H2O [cytosol_3] + MNXM3 [cytosol_3] => MNXM1 [cytosol_3] + MNXM40333 [cytosol_3] + MNXM9 [cytosol_3] + MNXM729215 [cytosol_3]
   Genes: HLX45_02785 or (HLX45_10690 and HLX45_10190)

2068. MNXR105281_c8
   Zn2+ [extracellular space] + H2O [cytosol_8] + MNXM3 [cytosol_8] => MNXM1 [cytosol_8] + MNXM9 [cytosol_8] + MNXM40333 [cytosol_8] + MNXM729215 [cytosol_8]
   Genes: HLX50_12200

2069. MNXR105281_c12
   Zn2+ [extracellular space] + H2O [cytosol_12] + MNXM3 [cytosol_12] => MNXM1 [cytosol_12] + MNXM9 [cytosol_12] + MNXM40333 [cytosol_12] + MNXM729215 [cytosol_12]
   Genes: HLV32_RS08330 or HLV32_RS10985

2070. MNXR105281_c5
   Zn2+ [extracellular space] + H2O [cytosol_5] + MNXM3 [cytosol_5] => MNXM1 [cytosol_5] + MNXM9 [cytosol_5] + MNXM40333 [cytosol_5] + MNXM729215 [cytosol_5]
   Genes: HLX47_RS11825

2071. MNXR105281_c13
   Zn2+ [extracellular space] + H2O [cytosol_13] + MNXM3 [cytosol_13] => MNXM1 [cytosol_13] + MNXM9 [cytosol_13] + MNXM40333 [cytosol_13] + MNXM729215 [cytosol_13]
   Genes: HLV40_RS03470

2072. MNXR105281_c1
   Zn2+ [extracellular space] + H2O [cytosol_1] + MNXM3 [cytosol_1] => MNXM1 [cytosol_1] + MNXM9 [cytosol_1] + MNXM40333 [cytosol_1] + MNXM729215 [cytosol_1]
   Genes: HLX43_06680 or HLX43_13115

2073. MNXR105281_c6
   Zn2+ [extracellular space] + H2O [cytosol_6] + MNXM3 [cytosol_6] => MNXM1 [cytosol_6] + MNXM40333 [cytosol_6] + MNXM9 [cytosol_6] + MNXM729215 [cytosol_6]
   Genes: HLX48_RS13230

2074. MNXR136627_c2
   MNXM1108176 [extracellular space] + MNXM73 [cytosol_2] => MNXM23 [cytosol_2] + MNXM1103987 [cytosol_2]
   Genes: HLX44_RS01260

2075. MNXR136627_c2_r
   MNXM23 [cytosol_2] + MNXM1103987 [cytosol_2] => MNXM1108176 [extracellular space] + MNXM73 [cytosol_2]
   Genes: HLX44_RS01140

2076. MNXR188131_c2
   D-Glucose [extracellular space] + MNXM73 [cytosol_2] => MNXM23 [cytosol_2] + MNXM1105858 [cytosol_2]
   Genes: HLX44_RS11920 and HLX44_RS08245

2077. MNXR104266_c2_r
   MNXM23 [cytosol_2] + MNXM3356 [cytosol_2] => Salicin [extracellular space] + MNXM73 [cytosol_2]
   Genes: HLX44_RS17235

2078. MNXR104266_c8
   Salicin [extracellular space] + MNXM73 [cytosol_8] => MNXM23 [cytosol_8] + MNXM3356 [cytosol_8]
   Genes: HLX50_22075

2079. MNXR104266_c8_r
   MNXM23 [cytosol_8] + MNXM3356 [cytosol_8] => Salicin [extracellular space] + MNXM73 [cytosol_8]
   Genes: HLX50_01915

2080. MNXR104266_c12
   Salicin [extracellular space] + MNXM73 [cytosol_12] => MNXM23 [cytosol_12] + MNXM3356 [cytosol_12]
   Genes: HLV32_RS02995

2081. MNXR104266_c12_r
   MNXM23 [cytosol_12] + MNXM3356 [cytosol_12] => Salicin [extracellular space] + MNXM73 [cytosol_12]
   Genes: HLV32_RS10925

2082. MNXR104266_c5
   Salicin [extracellular space] + MNXM73 [cytosol_5] => MNXM23 [cytosol_5] + MNXM3356 [cytosol_5]
   Genes: HLX47_RS02780 and HLX47_RS02775

2083. MNXR104266_c5_r
   MNXM23 [cytosol_5] + MNXM3356 [cytosol_5] => Salicin [extracellular space] + MNXM73 [cytosol_5]
   Genes: HLX47_RS08100 and HLX47_RS11305 and HLX47_RS00210

2084. MNXR104266_c13
   Salicin [extracellular space] + MNXM73 [cytosol_13] => MNXM23 [cytosol_13] + MNXM3356 [cytosol_13]
   Genes: HLV40_RS01210 and HLV40_RS03490

2085. MNXR104266_c13_r
   MNXM23 [cytosol_13] + MNXM3356 [cytosol_13] => Salicin [extracellular space] + MNXM73 [cytosol_13]
   Genes: HLV40_RS05320

2086. MNXR104266_c1
   Salicin [extracellular space] + MNXM73 [cytosol_1] => MNXM23 [cytosol_1] + MNXM3356 [cytosol_1]
   Genes: HLX43_05550 and HLX43_10350

2087. MNXR104266_c1_r
   MNXM23 [cytosol_1] + MNXM3356 [cytosol_1] => Salicin [extracellular space] + MNXM73 [cytosol_1]
   Genes: HLX43_03100

2088. MNXR104266_c2
   Salicin [extracellular space] + MNXM73 [cytosol_2] => MNXM23 [cytosol_2] + MNXM3356 [cytosol_2]
   Genes: HLX44_RS15145

2089. MNXR188093_c2_r
   MNXM23 [cytosol_2] + MNXM1104065 [cytosol_2] => GLUM [extracellular space] + MNXM73 [cytosol_2]
   Genes: HLX44_RS05245 or HLX44_RS05240 or HLX44_RS05240 or HLX44_RS02470

2090. MNXR188093_c8
   GLUM [extracellular space] + MNXM73 [cytosol_8] => MNXM23 [cytosol_8] + MNXM1104065 [cytosol_8]
   Genes: HLX50_04795

2091. MNXR188093_c8_r
   MNXM23 [cytosol_8] + MNXM1104065 [cytosol_8] => GLUM [extracellular space] + MNXM73 [cytosol_8]
   Genes: HLX50_21705 or HLX50_10025

2092. MNXR188093_c12
   GLUM [extracellular space] + MNXM73 [cytosol_12] => MNXM23 [cytosol_12] + MNXM1104065 [cytosol_12]
   Genes: HLV32_RS10925

2093. MNXR188093_c12_r
   MNXM23 [cytosol_12] + MNXM1104065 [cytosol_12] => GLUM [extracellular space] + MNXM73 [cytosol_12]
   Genes: HLV32_RS03840 and HLV32_RS10780

2094. MNXR188093_c5
   GLUM [extracellular space] + MNXM73 [cytosol_5] => MNXM23 [cytosol_5] + MNXM1104065 [cytosol_5]
   Genes: HLX47_RS00755

2095. MNXR188093_c5_r
   MNXM23 [cytosol_5] + MNXM1104065 [cytosol_5] => GLUM [extracellular space] + MNXM73 [cytosol_5]
   Genes: HLX47_RS07615

2096. MNXR188093_c13
   GLUM [extracellular space] + MNXM73 [cytosol_13] => MNXM23 [cytosol_13] + MNXM1104065 [cytosol_13]
   Genes: HLV40_RS05320

2097. MNXR188093_c13_r
   MNXM23 [cytosol_13] + MNXM1104065 [cytosol_13] => GLUM [extracellular space] + MNXM73 [cytosol_13]
   Genes: HLV40_RS14775 and HLV40_RS01780

2098. MNXR188093_c1
   GLUM [extracellular space] + MNXM73 [cytosol_1] => MNXM23 [cytosol_1] + MNXM1104065 [cytosol_1]
   Genes: HLX43_05360

2099. MNXR188093_c1_r
   MNXM23 [cytosol_1] + MNXM1104065 [cytosol_1] => GLUM [extracellular space] + MNXM73 [cytosol_1]
   Genes: HLX43_02410

2100. MNXR188093_c2
   GLUM [extracellular space] + MNXM73 [cytosol_2] => MNXM23 [cytosol_2] + MNXM1104065 [cytosol_2]
   Genes: HLX44_RS06395 or (HLX44_RS14975 and HLX44_RS16325)

2101. MNXR153611_c2_r
   MNXM23 [cytosol_2] + MNXM1104787 [cytosol_2] => D-Fructose [extracellular space] + MNXM73 [cytosol_2]
   Genes: HLX44_RS15725 and HLX44_RS15720

2102. MNXR153611_c8
   D-Fructose [extracellular space] + MNXM73 [cytosol_8] => MNXM23 [cytosol_8] + MNXM1104787 [cytosol_8]
   Genes: HLX50_22460

2103. MNXR153611_c8_r
   MNXM23 [cytosol_8] + MNXM1104787 [cytosol_8] => D-Fructose [extracellular space] + MNXM73 [cytosol_8]
   Genes: HLX50_11720

2104. MNXR153611_c12
   D-Fructose [extracellular space] + MNXM73 [cytosol_12] => MNXM23 [cytosol_12] + MNXM1104787 [cytosol_12]
   Genes: HLV32_RS08175

2105. MNXR153611_c12_r
   MNXM23 [cytosol_12] + MNXM1104787 [cytosol_12] => D-Fructose [extracellular space] + MNXM73 [cytosol_12]
   Genes: HLV32_RS01565

2106. MNXR153611_c5
   D-Fructose [extracellular space] + MNXM73 [cytosol_5] => MNXM23 [cytosol_5] + MNXM1104787 [cytosol_5]
   Genes: HLX47_RS09655

2107. MNXR153611_c5_r
   MNXM23 [cytosol_5] + MNXM1104787 [cytosol_5] => D-Fructose [extracellular space] + MNXM73 [cytosol_5]
   Genes: HLX47_RS08995

2108. MNXR153611_c13
   D-Fructose [extracellular space] + MNXM73 [cytosol_13] => MNXM23 [cytosol_13] + MNXM1104787 [cytosol_13]
   Genes: HLV40_RS05760

2109. MNXR153611_c13_r
   MNXM23 [cytosol_13] + MNXM1104787 [cytosol_13] => D-Fructose [extracellular space] + MNXM73 [cytosol_13]
   Genes: HLV40_RS11835

2110. MNXR153611_c1
   D-Fructose [extracellular space] + MNXM73 [cytosol_1] => MNXM23 [cytosol_1] + MNXM1104787 [cytosol_1]
   Genes: HLX43_03205

2111. MNXR153611_c1_r
   MNXM23 [cytosol_1] + MNXM1104787 [cytosol_1] => D-Fructose [extracellular space] + MNXM73 [cytosol_1]
   Genes: HLX43_05360

2112. MNXR153611_c2
   D-Fructose [extracellular space] + MNXM73 [cytosol_2] => MNXM23 [cytosol_2] + MNXM1104787 [cytosol_2]
   Genes: HLX44_RS03950

2113. MNXR145659_c2_r
   MNXM23 [cytosol_2] + MNXM90126 [cytosol_2] => D-Mannitol [extracellular space] + MNXM73 [cytosol_2]
   Genes: HLX44_RS14625

2114. MNXR145659_c8
   D-Mannitol [extracellular space] + MNXM73 [cytosol_8] => MNXM23 [cytosol_8] + MNXM90126 [cytosol_8]
   Genes: HLX50_09390 or HLX50_09390

2115. MNXR145659_c8_r
   MNXM23 [cytosol_8] + MNXM90126 [cytosol_8] => D-Mannitol [extracellular space] + MNXM73 [cytosol_8]
   Genes: HLX50_04165

2116. MNXR145659_c12
   D-Mannitol [extracellular space] + MNXM73 [cytosol_12] => MNXM23 [cytosol_12] + MNXM90126 [cytosol_12]
   Genes: HLV32_RS05895 and HLV32_RS05930

2117. MNXR145659_c12_r
   MNXM23 [cytosol_12] + MNXM90126 [cytosol_12] => D-Mannitol [extracellular space] + MNXM73 [cytosol_12]
   Genes: HLV32_RS02840

2118. MNXR145659_c5
   D-Mannitol [extracellular space] + MNXM73 [cytosol_5] => MNXM23 [cytosol_5] + MNXM90126 [cytosol_5]
   Genes: HLX47_RS05345 and HLX47_RS09965 and HLX47_RS11100

2119. MNXR145659_c5_r
   MNXM23 [cytosol_5] + MNXM90126 [cytosol_5] => D-Mannitol [extracellular space] + MNXM73 [cytosol_5]
   Genes: HLX47_RS00210 and HLX47_RS08100 and HLX47_RS11305

2120. MNXR145659_c13
   D-Mannitol [extracellular space] + MNXM73 [cytosol_13] => MNXM23 [cytosol_13] + MNXM90126 [cytosol_13]
   Genes: HLV40_RS04960 or HLV40_RS00220

2121. MNXR145659_c13_r
   MNXM23 [cytosol_13] + MNXM90126 [cytosol_13] => D-Mannitol [extracellular space] + MNXM73 [cytosol_13]
   Genes: HLV40_RS00840

2122. MNXR145659_c1
   D-Mannitol [extracellular space] + MNXM73 [cytosol_1] => MNXM23 [cytosol_1] + MNXM90126 [cytosol_1]
   Genes: HLX43_09460

2123. MNXR145659_c1_r
   MNXM23 [cytosol_1] + MNXM90126 [cytosol_1] => D-Mannitol [extracellular space] + MNXM73 [cytosol_1]
   Genes: HLX43_05550 and HLX43_10350

2124. MNXR145659_c2
   D-Mannitol [extracellular space] + MNXM73 [cytosol_2] => MNXM23 [cytosol_2] + MNXM90126 [cytosol_2]
   Genes: HLX44_RS18830

2125. MNXR188359_c2_r
   MNXM23 [cytosol_2] + MNXM1104316 [cytosol_2] => Maltose [extracellular space] + MNXM73 [cytosol_2]
   Genes: HLX44_RS10535 or HLX44_RS10535

2126. MNXR188359_c3
   Maltose [extracellular space] + MNXM73 [cytosol_3] => MNXM23 [cytosol_3] + MNXM1104316 [cytosol_3]
   Genes: (HLX45_01740 and HLX45_05915 and HLX45_01745 and HLX45_05910) or HLX45_01735

2127. MNXR146497_c3_r
   MNXM23 [cytosol_3] + MNXM725918 [cytosol_3] => Sucrose [extracellular space] + MNXM73 [cytosol_3]
   Genes: HLX45_02925 or HLX45_08620

2128. MNXR146497_c3
   Sucrose [extracellular space] + MNXM73 [cytosol_3] => MNXM23 [cytosol_3] + MNXM725918 [cytosol_3]
   Genes: HLX45_03910

2129. MNXR100018_c3_r
   MNXM23 [cytosol_3] + MNXM731248 [cytosol_3] => Dulcose [extracellular space] + MNXM73 [cytosol_3]
   Genes: HLX45_04475 and HLX45_02670

2130. MNXR100018_c3
   Dulcose [extracellular space] + MNXM73 [cytosol_3] => MNXM23 [cytosol_3] + MNXM731248 [cytosol_3]
   Genes: HLX45_06600 and HLX45_14640

2131. MNXR190529_c3_r
   MNXM1105999 [cytosol_3] + MNXM23 [cytosol_3] => N-Acetyl-D-glucosamine [extracellular space] + MNXM73 [cytosol_3]
   Genes: HLX45_02660

2132. MNXR190529_c3
   N-Acetyl-D-glucosamine [extracellular space] + MNXM73 [cytosol_3] => MNXM1105999 [cytosol_3] + MNXM23 [cytosol_3]
   Genes: HLX45_03635

2133. MNXR153016_c3_r
   MNXM23 [cytosol_3] + MNXM2806 [cytosol_3] => Ursin [extracellular space] + MNXM73 [cytosol_3]
   Genes: HLX45_14455

2134. MNXR153016_c3
   Ursin [extracellular space] + MNXM73 [cytosol_3] => MNXM23 [cytosol_3] + MNXM2806 [cytosol_3]
   Genes: HLX45_11755 and HLX45_06710 and HLX45_06690 and HLX45_09635 and HLX45_01430 and HLX45_08855

2135. MNXR192039_c3_r
   MNXM23 [cytosol_3] + MNXM1104463 [cytosol_3] => Sorbitol [extracellular space] + MNXM73 [cytosol_3]
   Genes: HLX45_14455

2136. MNXR192039_c3
   Sorbitol [extracellular space] + MNXM73 [cytosol_3] => MNXM23 [cytosol_3] + MNXM1104463 [cytosol_3]
   Genes: HLX45_14455

2137. MNXR188930_c3_r
   MNXM23 [cytosol_3] + MNXM448 [cytosol_3] => TRHL [extracellular space] + MNXM73 [cytosol_3]
   Genes: HLX45_12130 and HLX45_12665

2138. MNXR188930_c8
   TRHL [extracellular space] + MNXM73 [cytosol_8] => MNXM23 [cytosol_8] + MNXM448 [cytosol_8]
   Genes: HLX50_09565 or HLX50_09550

2139. MNXR188359_c8_r
   MNXM23 [cytosol_8] + MNXM1104316 [cytosol_8] => Maltose [extracellular space] + MNXM73 [cytosol_8]
   Genes: HLX50_22460

2140. MNXR174892_c3
   Maltose [extracellular space] + H2O [cytosol_3] + MNXM3 [cytosol_3] => MNXM1 [cytosol_3] + MNXM40333 [cytosol_3] + MNXM9 [cytosol_3] + MNXM1106000 [cytosol_3]
   Genes: HLX45_14655 or HLX45_14650 or HLX45_14660

2141. MNXR188359_c8
   Maltose [extracellular space] + MNXM73 [cytosol_8] => MNXM23 [cytosol_8] + MNXM1104316 [cytosol_8]
   Genes: HLX50_06685

2142. MNXR146497_c8_r
   MNXM23 [cytosol_8] + MNXM725918 [cytosol_8] => Sucrose [extracellular space] + MNXM73 [cytosol_8]
   Genes: HLX50_09840

2143. MNXR146497_c8
   Sucrose [extracellular space] + MNXM73 [cytosol_8] => MNXM23 [cytosol_8] + MNXM725918 [cytosol_8]
   Genes: HLX50_06435

2144. MNXR100018_c8_r
   MNXM23 [cytosol_8] + MNXM731248 [cytosol_8] => Dulcose [extracellular space] + MNXM73 [cytosol_8]
   Genes: HLX50_10420 and HLX50_18945 and HLX50_07855

2145. MNXR100018_c8
   Dulcose [extracellular space] + MNXM73 [cytosol_8] => MNXM23 [cytosol_8] + MNXM731248 [cytosol_8]
   Genes: HLX50_19700 and HLX50_12025

2146. MNXR190529_c8_r
   MNXM23 [cytosol_8] + MNXM1105999 [cytosol_8] => N-Acetyl-D-glucosamine [extracellular space] + MNXM73 [cytosol_8]
   Genes: HLX50_21900

2147. MNXR190529_c8
   N-Acetyl-D-glucosamine [extracellular space] + MNXM73 [cytosol_8] => MNXM23 [cytosol_8] + MNXM1105999 [cytosol_8]
   Genes: HLX50_01265 or HLX50_01275

2148. MNXR153016_c8_r
   MNXM23 [cytosol_8] + MNXM2806 [cytosol_8] => Ursin [extracellular space] + MNXM73 [cytosol_8]
   Genes: HLX50_12035 or HLX50_12035

2149. MNXR153016_c8
   Ursin [extracellular space] + MNXM73 [cytosol_8] => MNXM23 [cytosol_8] + MNXM2806 [cytosol_8]
   Genes: HLX50_14975

2150. MNXR192039_c8_r
   MNXM23 [cytosol_8] + MNXM1104463 [cytosol_8] => Sorbitol [extracellular space] + MNXM73 [cytosol_8]
   Genes: HLX50_20085 or HLX50_22525

2151. MNXR192039_c8
   Sorbitol [extracellular space] + MNXM73 [cytosol_8] => MNXM23 [cytosol_8] + MNXM1104463 [cytosol_8]
   Genes: HLX50_19375

2152. MNXR188930_c8_r
   MNXM23 [cytosol_8] + MNXM448 [cytosol_8] => TRHL [extracellular space] + MNXM73 [cytosol_8]
   Genes: HLX50_22350

2153. MNXR188930_c12
   TRHL [extracellular space] + MNXM73 [cytosol_12] => MNXM23 [cytosol_12] + MNXM448 [cytosol_12]
   Genes: HLV32_RS11165 and HLV32_RS04795

2154. MNXR188359_c12_r
   MNXM23 [cytosol_12] + MNXM1104316 [cytosol_12] => Maltose [extracellular space] + MNXM73 [cytosol_12]
   Genes: HLV32_RS05795 and HLV32_RS05800

2155. MNXR188359_c12
   Maltose [extracellular space] + MNXM73 [cytosol_12] => MNXM23 [cytosol_12] + MNXM1104316 [cytosol_12]
   Genes: HLV32_RS00190 or HLV32_RS07545 or HLV32_RS00360 or HLV32_RS07545

2156. MNXR146497_c12_r
   MNXM23 [cytosol_12] + MNXM725918 [cytosol_12] => Sucrose [extracellular space] + MNXM73 [cytosol_12]
   Genes: (HLV32_RS05735 and HLV32_RS05485) or HLV32_RS00010

2157. MNXR146497_c12
   Sucrose [extracellular space] + MNXM73 [cytosol_12] => MNXM23 [cytosol_12] + MNXM725918 [cytosol_12]
   Genes: HLV32_RS11140 and HLV32_RS02990

2158. MNXR100018_c12_r
   MNXM23 [cytosol_12] + MNXM731248 [cytosol_12] => Dulcose [extracellular space] + MNXM73 [cytosol_12]
   Genes: HLV32_RS08135 and HLV32_RS02310 and HLV32_RS11855

2159. MNXR100018_c12
   Dulcose [extracellular space] + MNXM73 [cytosol_12] => MNXM23 [cytosol_12] + MNXM731248 [cytosol_12]
   Genes: HLV32_RS10925

2160. MNXR190529_c12_r
   MNXM23 [cytosol_12] + MNXM1105999 [cytosol_12] => N-Acetyl-D-glucosamine [extracellular space] + MNXM73 [cytosol_12]
   Genes: HLV32_RS11140 and HLV32_RS02990

2161. MNXR190529_c12
   N-Acetyl-D-glucosamine [extracellular space] + MNXM73 [cytosol_12] => MNXM23 [cytosol_12] + MNXM1105999 [cytosol_12]
   Genes: HLV32_RS04120 and HLV32_RS04885

2162. MNXR153016_c12_r
   MNXM23 [cytosol_12] + MNXM2806 [cytosol_12] => Ursin [extracellular space] + MNXM73 [cytosol_12]
   Genes: HLV32_RS06470

2163. MNXR153016_c12
   Ursin [extracellular space] + MNXM73 [cytosol_12] => MNXM23 [cytosol_12] + MNXM2806 [cytosol_12]
   Genes: HLV32_RS04115

2164. MNXR192039_c12_r
   MNXM23 [cytosol_12] + MNXM1104463 [cytosol_12] => Sorbitol [extracellular space] + MNXM73 [cytosol_12]
   Genes: HLV32_RS12075 and HLV32_RS11020 and HLV32_RS05145

2165. MNXR192039_c12
   Sorbitol [extracellular space] + MNXM73 [cytosol_12] => MNXM23 [cytosol_12] + MNXM1104463 [cytosol_12]
   Genes: HLV32_RS04770

2166. MNXR188930_c12_r
   MNXM23 [cytosol_12] + MNXM448 [cytosol_12] => TRHL [extracellular space] + MNXM73 [cytosol_12]
   Genes: (HLV32_RS05115 and HLV32_RS05110) or HLV32_RS05150

2167. MNXR188930_c5
   TRHL [extracellular space] + MNXM73 [cytosol_5] => MNXM23 [cytosol_5] + MNXM448 [cytosol_5]
   Genes: HLX47_RS08210

2168. MNXR188359_c5_r
   MNXM23 [cytosol_5] + MNXM1104316 [cytosol_5] => Maltose [extracellular space] + MNXM73 [cytosol_5]
   Genes: HLX47_RS11930

2169. MNXR174892_c12
   Maltose [extracellular space] + H2O [cytosol_12] + MNXM3 [cytosol_12] => MNXM1 [cytosol_12] + MNXM9 [cytosol_12] + MNXM40333 [cytosol_12] + MNXM1106000 [cytosol_12]
   Genes: HLV32_RS10925

2170. MNXR188359_c5
   Maltose [extracellular space] + MNXM73 [cytosol_5] => MNXM23 [cytosol_5] + MNXM1104316 [cytosol_5]
   Genes: HLX47_RS01425

2171. MNXR146497_c5_r
   MNXM23 [cytosol_5] + MNXM725918 [cytosol_5] => Sucrose [extracellular space] + MNXM73 [cytosol_5]
   Genes: HLX47_RS01615 or HLX47_RS01620

2172. MNXR146497_c5
   Sucrose [extracellular space] + MNXM73 [cytosol_5] => MNXM23 [cytosol_5] + MNXM725918 [cytosol_5]
   Genes: HLX47_RS04250

2173. MNXR100018_c5_r
   MNXM23 [cytosol_5] + MNXM731248 [cytosol_5] => Dulcose [extracellular space] + MNXM73 [cytosol_5]
   Genes: HLX47_RS10145

2174. MNXR100018_c5
   Dulcose [extracellular space] + MNXM73 [cytosol_5] => MNXM23 [cytosol_5] + MNXM731248 [cytosol_5]

2175. MNXR190529_c5_r
   MNXM23 [cytosol_5] + MNXM1105999 [cytosol_5] => N-Acetyl-D-glucosamine [extracellular space] + MNXM73 [cytosol_5]
   Genes: HLX47_RS12130

2176. MNXR190529_c5
   N-Acetyl-D-glucosamine [extracellular space] + MNXM73 [cytosol_5] => MNXM23 [cytosol_5] + MNXM1105999 [cytosol_5]
   Genes: HLX47_RS12600

2177. MNXR153016_c5_r
   MNXM23 [cytosol_5] + MNXM2806 [cytosol_5] => Ursin [extracellular space] + MNXM73 [cytosol_5]
   Genes: (HLX47_RS10845 and HLX47_RS04190 and HLX47_RS09305) or (HLX47_RS04190 and HLX47_RS10845 and HLX47_RS09305)

2178. MNXR153016_c5
   Ursin [extracellular space] + MNXM73 [cytosol_5] => MNXM23 [cytosol_5] + MNXM2806 [cytosol_5]
   Genes: HLX47_RS10230

2179. MNXR192039_c5_r
   MNXM23 [cytosol_5] + MNXM1104463 [cytosol_5] => Sorbitol [extracellular space] + MNXM73 [cytosol_5]
   Genes: (HLX47_RS01355 and HLX47_RS06245) or (HLX47_RS01355 and HLX47_RS06245) or HLX47_RS06935

2180. MNXR192039_c5
   Sorbitol [extracellular space] + MNXM73 [cytosol_5] => MNXM23 [cytosol_5] + MNXM1104463 [cytosol_5]
   Genes: HLX47_RS11560 or HLX47_RS02845 or HLX47_RS10785

2181. MNXR188930_c5_r
   MNXM23 [cytosol_5] + MNXM448 [cytosol_5] => TRHL [extracellular space] + MNXM73 [cytosol_5]
   Genes: HLX47_RS11930

2182. MNXR188930_c13
   TRHL [extracellular space] + MNXM73 [cytosol_13] => MNXM23 [cytosol_13] + MNXM448 [cytosol_13]
   Genes: HLV40_RS04175

2183. MNXR188359_c13_r
   MNXM23 [cytosol_13] + MNXM1104316 [cytosol_13] => Maltose [extracellular space] + MNXM73 [cytosol_13]
   Genes: HLV40_RS08225

2184. MNXR188359_c13
   Maltose [extracellular space] + MNXM73 [cytosol_13] => MNXM23 [cytosol_13] + MNXM1104316 [cytosol_13]
   Genes: HLV40_RS08905 and HLV40_RS10825

2185. MNXR146497_c13_r
   MNXM23 [cytosol_13] + MNXM725918 [cytosol_13] => Sucrose [extracellular space] + MNXM73 [cytosol_13]
   Genes: HLV40_RS03985

2186. MNXR146497_c13
   Sucrose [extracellular space] + MNXM73 [cytosol_13] => MNXM23 [cytosol_13] + MNXM725918 [cytosol_13]
   Genes: HLV40_RS11530

2187. MNXR100018_c13_r
   MNXM23 [cytosol_13] + MNXM731248 [cytosol_13] => Dulcose [extracellular space] + MNXM73 [cytosol_13]
   Genes: HLV40_RS09340

2188. MNXR100018_c13
   Dulcose [extracellular space] + MNXM73 [cytosol_13] => MNXM23 [cytosol_13] + MNXM731248 [cytosol_13]
   Genes: HLV40_RS16965 and HLV40_RS16960

2189. MNXR190529_c13_r
   MNXM23 [cytosol_13] + MNXM1105999 [cytosol_13] => N-Acetyl-D-glucosamine [extracellular space] + MNXM73 [cytosol_13]
   Genes: HLV40_RS00840

2190. MNXR190529_c13
   N-Acetyl-D-glucosamine [extracellular space] + MNXM73 [cytosol_13] => MNXM23 [cytosol_13] + MNXM1105999 [cytosol_13]
   Genes: HLV40_RS11605

2191. MNXR153016_c13_r
   MNXM23 [cytosol_13] + MNXM2806 [cytosol_13] => Ursin [extracellular space] + MNXM73 [cytosol_13]
   Genes: HLV40_RS08905 and HLV40_RS10825

2192. MNXR153016_c13
   Ursin [extracellular space] + MNXM73 [cytosol_13] => MNXM23 [cytosol_13] + MNXM2806 [cytosol_13]
   Genes: HLV40_RS10095 or HLV40_RS03985

2193. MNXR192039_c13_r
   MNXM23 [cytosol_13] + MNXM1104463 [cytosol_13] => Sorbitol [extracellular space] + MNXM73 [cytosol_13]
   Genes: HLV40_RS15605

2194. MNXR192039_c13
   Sorbitol [extracellular space] + MNXM73 [cytosol_13] => MNXM23 [cytosol_13] + MNXM1104463 [cytosol_13]
   Genes: HLV40_RS06070

2195. MNXR188930_c13_r
   MNXM23 [cytosol_13] + MNXM448 [cytosol_13] => TRHL [extracellular space] + MNXM73 [cytosol_13]
   Genes: HLV40_RS01225 and HLV40_RS09675

2196. MNXR188930_c1
   TRHL [extracellular space] + MNXM73 [cytosol_1] => MNXM23 [cytosol_1] + MNXM448 [cytosol_1]
   Genes: HLX43_10385

2197. MNXR188359_c1_r
   MNXM23 [cytosol_1] + MNXM1104316 [cytosol_1] => Maltose [extracellular space] + MNXM73 [cytosol_1]
   Genes: HLX43_06160 and HLX43_05750

2198. MNXR174892_c13
   Maltose [extracellular space] + H2O [cytosol_13] + MNXM3 [cytosol_13] => MNXM1 [cytosol_13] + MNXM9 [cytosol_13] + MNXM40333 [cytosol_13] + MNXM1106000 [cytosol_13]
   Genes: HLV40_RS08995

2199. MNXR188359_c1
   Maltose [extracellular space] + MNXM73 [cytosol_1] => MNXM23 [cytosol_1] + MNXM1104316 [cytosol_1]
   Genes: (HLX43_04160 and HLX43_04165) or HLX43_08785 or HLX43_04170

2200. MNXR146497_c1_r
   MNXM23 [cytosol_1] + MNXM725918 [cytosol_1] => Sucrose [extracellular space] + MNXM73 [cytosol_1]
   Genes: HLX43_03940

2201. MNXR146497_c1
   Sucrose [extracellular space] + MNXM73 [cytosol_1] => MNXM23 [cytosol_1] + MNXM725918 [cytosol_1]
   Genes: HLX43_14645 or (HLX43_03595 and HLX43_09050 and HLX43_07575)

2202. MNXR100018_c1_r
   MNXM23 [cytosol_1] + MNXM731248 [cytosol_1] => Dulcose [extracellular space] + MNXM73 [cytosol_1]
   Genes: HLX43_14235 and HLX43_04230

2203. MNXR100018_c1
   Dulcose [extracellular space] + MNXM73 [cytosol_1] => MNXM23 [cytosol_1] + MNXM731248 [cytosol_1]
   Genes: HLX43_12155

2204. MNXR190529_c1_r
   MNXM23 [cytosol_1] + MNXM1105999 [cytosol_1] => N-Acetyl-D-glucosamine [extracellular space] + MNXM73 [cytosol_1]
   Genes: HLX43_14645 or (HLX43_03595 and HLX43_09050 and HLX43_07575)

2205. MNXR190529_c1
   N-Acetyl-D-glucosamine [extracellular space] + MNXM73 [cytosol_1] => MNXM23 [cytosol_1] + MNXM1105999 [cytosol_1]
   Genes: HLX43_13045 or HLX43_13055

2206. MNXR153016_c1_r
   MNXM23 [cytosol_1] + MNXM2806 [cytosol_1] => Ursin [extracellular space] + MNXM73 [cytosol_1]
   Genes: HLX43_14645 or (HLX43_03595 and HLX43_09050 and HLX43_07575)

2207. MNXR153016_c1
   Ursin [extracellular space] + MNXM73 [cytosol_1] => MNXM23 [cytosol_1] + MNXM2806 [cytosol_1]
   Genes: HLX43_16160 or HLX43_16160

2208. MNXR192039_c1_r
   MNXM23 [cytosol_1] + MNXM1104463 [cytosol_1] => Sorbitol [extracellular space] + MNXM73 [cytosol_1]
   Genes: HLX43_07320 or HLX43_07480

2209. MNXR192039_c1
   Sorbitol [extracellular space] + MNXM73 [cytosol_1] => MNXM23 [cytosol_1] + MNXM1104463 [cytosol_1]
   Genes: HLX43_02425

2210. MNXR188930_c1_r
   MNXM23 [cytosol_1] + MNXM448 [cytosol_1] => TRHL [extracellular space] + MNXM73 [cytosol_1]
   Genes: HLX43_11855

2211. MNXR188930_c2
   TRHL [extracellular space] + MNXM73 [cytosol_2] => MNXM23 [cytosol_2] + MNXM448 [cytosol_2]
   Genes: HLX44_RS03590

2212. MNXR146497_c2_r
   MNXM23 [cytosol_2] + MNXM725918 [cytosol_2] => Sucrose [extracellular space] + MNXM73 [cytosol_2]
   Genes: HLX44_RS09845

2213. MNXR146497_c2
   Sucrose [extracellular space] + MNXM73 [cytosol_2] => MNXM23 [cytosol_2] + MNXM725918 [cytosol_2]
   Genes: HLX44_RS10560 and HLX44_RS01385

2214. MNXR100018_c2_r
   MNXM23 [cytosol_2] + MNXM731248 [cytosol_2] => Dulcose [extracellular space] + MNXM73 [cytosol_2]
   Genes: HLX44_RS10295

2215. MNXR100018_c2
   Dulcose [extracellular space] + MNXM73 [cytosol_2] => MNXM23 [cytosol_2] + MNXM731248 [cytosol_2]
   Genes: HLX44_RS01285 or HLX44_RS16835

2216. MNXR190529_c2_r
   MNXM23 [cytosol_2] + MNXM1105999 [cytosol_2] => N-Acetyl-D-glucosamine [extracellular space] + MNXM73 [cytosol_2]
   Genes: HLX44_RS01715

2217. MNXR190529_c2
   N-Acetyl-D-glucosamine [extracellular space] + MNXM73 [cytosol_2] => MNXM23 [cytosol_2] + MNXM1105999 [cytosol_2]
   Genes: HLX44_RS18645

2218. MNXR153016_c2_r
   MNXM23 [cytosol_2] + MNXM2806 [cytosol_2] => Ursin [extracellular space] + MNXM73 [cytosol_2]
   Genes: HLX44_RS07275

2219. MNXR153016_c2
   Ursin [extracellular space] + MNXM73 [cytosol_2] => MNXM23 [cytosol_2] + MNXM2806 [cytosol_2]
   Genes: HLX44_RS09360 or HLX44_RS09370

2220. MNXR192039_c2_r
   MNXM23 [cytosol_2] + MNXM1104463 [cytosol_2] => Sorbitol [extracellular space] + MNXM73 [cytosol_2]
   Genes: HLX44_RS01260

2221. MNXR192039_c2
   Sorbitol [extracellular space] + MNXM73 [cytosol_2] => MNXM23 [cytosol_2] + MNXM1104463 [cytosol_2]
   Genes: HLX44_RS04830 and HLX44_RS17725 and HLX44_RS17415

2222. MNXR188930_c2_r
   MNXM23 [cytosol_2] + MNXM448 [cytosol_2] => TRHL [extracellular space] + MNXM73 [cytosol_2]
   Genes: HLX44_RS09675

2223. MNXR188359_c2
   Maltose [extracellular space] + MNXM73 [cytosol_2] => MNXM23 [cytosol_2] + MNXM1104316 [cytosol_2]
   Genes: HLX44_RS02895

2224. MNXR96586_c2_r
   MNXM23 [cytosol_2] + MNXM1107797 [cytosol_2] => MNXM726888 [extracellular space] + MNXM73 [cytosol_2]
   Genes: HLX44_RS06230

2225. MNXR96586_c7
   MNXM73 [cytosol_7] + MNXM726888 [extracellular space] => MNXM23 [cytosol_7] + MNXM1107797 [cytosol_7]
   Genes: HLX49_RS13265

2226. MNXR96586_c7_r
   MNXM23 [cytosol_7] + MNXM1107797 [cytosol_7] => MNXM73 [cytosol_7] + MNXM726888 [extracellular space]

2227. MNXR96586_c3
   MNXM726888 [extracellular space] + MNXM73 [cytosol_3] => MNXM23 [cytosol_3] + MNXM1107797 [cytosol_3]
   Genes: HLX45_11985

2228. MNXR96586_c3_r
   MNXM23 [cytosol_3] + MNXM1107797 [cytosol_3] => MNXM726888 [extracellular space] + MNXM73 [cytosol_3]

2229. MNXR96586_c12
   MNXM726888 [extracellular space] + MNXM73 [cytosol_12] => MNXM23 [cytosol_12] + MNXM1107797 [cytosol_12]
   Genes: HLV32_RS03450

2230. MNXR96586_c12_r
   MNXM23 [cytosol_12] + MNXM1107797 [cytosol_12] => MNXM726888 [extracellular space] + MNXM73 [cytosol_12]

2231. MNXR96586_c5
   MNXM726888 [extracellular space] + MNXM73 [cytosol_5] => MNXM23 [cytosol_5] + MNXM1107797 [cytosol_5]
   Genes: HLX47_RS13645 and HLX47_RS12370

2232. MNXR96586_c5_r
   MNXM23 [cytosol_5] + MNXM1107797 [cytosol_5] => MNXM726888 [extracellular space] + MNXM73 [cytosol_5]
   Genes: HLX47_RS07205 and HLX47_RS13585

2233. MNXR96586_c1
   MNXM726888 [extracellular space] + MNXM73 [cytosol_1] => MNXM23 [cytosol_1] + MNXM1107797 [cytosol_1]
   Genes: HLX43_05360

2234. MNXR96586_c1_r
   MNXM23 [cytosol_1] + MNXM1107797 [cytosol_1] => MNXM726888 [extracellular space] + MNXM73 [cytosol_1]
   Genes: HLX43_06765

2235. MNXR96586_c2
   MNXM726888 [extracellular space] + MNXM73 [cytosol_2] => MNXM23 [cytosol_2] + MNXM1107797 [cytosol_2]
   Genes: HLX44_RS06580

2236. MNXR152778_c2_r
   MNXM23 [cytosol_2] + MNXM1104008 [cytosol_2] => MNXM732758 [extracellular space] + MNXM73 [cytosol_2]

2237. MNXR152778_c7
   MNXM73 [cytosol_7] + MNXM732758 [extracellular space] => MNXM23 [cytosol_7] + MNXM1104008 [cytosol_7]